1,4-dichlorobenzene degradation in an organism or community that the file does not name
Subsystem of Rectum.out.p_ctg.gfa.seq.fa.len.circular.fa.121 (ParkinsonLab/ChickenGIT_modeling), a genome-scale metabolic model of an organism or community that the file does not name. It holds 3 reactions and 1 gene.

- H+ + NADH + Maleylacetate → NAD + 3-Oxoadipate in the cytosol. 3-oxoadipate:NAD+ oxidoreductase (EC 1.3.1.32), encoded by Rectum_out_p_ctg_gfa_seq_fa_len_circular_601505_600060.
- H+ + NADPH + Maleylacetate → NADP + 3-Oxoadipate in the cytosol. 3-oxoadipate:NADP+ oxidoreductase (EC 1.3.1.32), encoded by Rectum_out_p_ctg_gfa_seq_fa_len_circular_601505_600060.
- H+ + NADH + 5-Methylmaleylacetate → NAD + 2-Methyl-3-oxoadipate in the cytosol. maleylacetate reductase (EC 1.3.1.32), encoded by Rectum_out_p_ctg_gfa_seq_fa_len_circular_601505_600060.